One subsystem of AGORA 1.03 Megamonas hypermegale ART12/1, a genome-scale metabolic model of Megamonas hypermegale ART12/1: 7 reactions and 12 genes.

reaction | equation | compartment | EC | gene rule | PMID
Galactitol-1-phosphate dehydrogenase | Galactitol 1-phosphate + NAD+ <=> H+ + NADH + D-Tagatose 6-phosphate | cytosol | 1.1.1.251, 1.1.1. | 657316.3.peg.1352 and 657316.3.peg.1353 | -
b-galactosidase | H2O + Lactose => D-Galactose + D-glucose | cytosol | 3.2.1.108, 3.2.1.23 | 657316.3.peg.1560 or (657316.3.peg.1567 and 657316.3.peg.1568 and 657316.3.peg.1569) | -
Galactokinase | ATP + D-Galactose => ADP + (2R,3R,4S,5R,6R)-3,4,5-trihydroxy-6-(hydroxymethyl)oxan-2-yl phosphate + H+ | cytosol | - | 657316.3.peg.1204 | -
Galactose-1-Phosphate Uridylyltransferase | (2R,3R,4S,5R,6R)-3,4,5-trihydroxy-6-(hydroxymethyl)oxan-2-yl phosphate + H+ + UTP <=> Diphosphate + UDP-D-galactose(2-) | cytosol | 2.7.7.10, 2.7.7.64 | (657316.3.peg.2692 and 657316.3.peg.2693) or 657316.3.peg.621 | -
UDPglucose 4-Epimerase | UDPglucose <=> UDP-D-galactose(2-) | cytosol | 5.1.3.2 | 657316.3.peg.2694 | -
UDPglucose-Hexose-1-Phosphate Uridylyltransferase | (2R,3R,4S,5R,6R)-3,4,5-trihydroxy-6-(hydroxymethyl)oxan-2-yl phosphate + UDPglucose <=> D-Glucose 1-phosphate + UDP-D-galactose(2-) | cytosol | 2.7.7.12 | - | -
UTP-Glucose-1-Phosphate Uridylyltransferase | D-Glucose 1-phosphate + H+ + UTP <=> Diphosphate + UDPglucose | cytosol | - | 657316.3.peg.25 | -

Genes: 657316.3.peg.1204, 657316.3.peg.2692, 657316.3.peg.2693, 657316.3.peg.621, 657316.3.peg.25, 657316.3.peg.1352, 657316.3.peg.1353, 657316.3.peg.1560, 657316.3.peg.1567, 657316.3.peg.1568, 657316.3.peg.1569, 657316.3.peg.2694

Subsystem: Galactose metabolism